490.6 (emmamglass/PATHGENN): Fatty acid elongation
Organism: Neisseria sicca
7 reactions and 1 gene.
The model file names no subsystems; reactions are grouped by the subsystem or pathway that their identifiers have in BiGG, VMH, KEGG or MetaCyc, so a group may be only a fragment of its pathway.
Identifiers like dex:HWD60_13890 are KEGG genes, often of other species, which seem to stand in for this genome's matching genes.

1. Enoyl-Coa Hydratase (C8:0), EC 4.2.1.17, 4.2.1.74
   (S)-Hydroxyoctanoyl-CoA <=> H2O + (2E)-Octenoyl-CoA  (cytosol)
   Genes: dex:HWD60_13890

2. Enoyl-Coa Hydratase (C6:0), EC 4.2.1.-, 4.2.1.17, 4.2.1.74
   (S)-Hydroxyhexanoyl-CoA <=> H2O + (2E)-Hexenoyl-CoA  (cytosol)
   Genes: dex:HWD60_13890

3. Enoyl-Coa Hydratase (C14:0), EC 4.2.1.17, 4.2.1.74
   (S)-3-Hydroxytetradecanoyl-CoA <=> H2O + (2E)-Tetradecenoyl-CoA  (cytosol)
   Genes: dex:HWD60_13890

4. Enoyl-Coa Hydratase (C12:0), EC 4.2.1.17, 4.2.1.74
   (S)-3-Hydroxydodecanoyl-CoA <=> H2O + (2E)-Dodecenoyl-CoA  (cytosol)
   Genes: dex:HWD60_13890

5. Enoyl-Coa Hydratase (C10:0), EC 4.2.1.17, 4.2.1.74
   (S)-Hydroxydecanoyl-CoA <=> H2O + (2E)-Decenoyl-CoA  (cytosol)
   Genes: dex:HWD60_13890

6. (3S)-3-Hydroxyacyl-CoA hydro-lyase, EC 4.2.1.-, 4.2.1.134, 4.2.1.17
   (S)-3-Hydroxyacyl-CoA <=> trans-2-Enoyl-CoA + H2O  (cytosol)
   Genes: dex:HWD60_13890

7. Enoyl-Coa Hydratase (C16:0), EC 4.2.1.17, 4.2.1.74
   (S)-3-Hydroxyhexadecanoyl-CoA <=> H2O + (2E)-Hexadecenoyl-CoA  (cytosol)
   Genes: dex:HWD60_13890